One subsystem of AGORA2 Pseudomonas putida S12, a genome-scale metabolic model of Pseudomonas putida S12, version 2.01: 7 reactions and 19 genes.
Reactions are grouped by the subsystem they have in other AGORA2 strains.

reaction | equation | compartment | EC | gene rule | PMID
Arogenate dehydrogenase (NAD+) | L-Arogenate + NAD+ ⇌ CO2 + NADH + L-tyrosine | cytoplasm | 1.3.1.43 | 1215087.3.5532_23.peg | -
Tyrosine Transaminase | 2-Oxoglutarate + L-tyrosine ⇌ 3-(4-hydroxyphenyl)pyruvate + L-glutamate | cytoplasm | 2.6.1.1, 2.6.1.5, 2.6.1.57, 2.6.1.9 | 1215087.3.1060_21.peg or 1215087.3.1343_16.peg or 1215087.3.1990_16.peg or 1215087.3.2049_21.peg or 1215087.3.2495_21.peg or 1215087.3.2809_21.peg or 1215087.3.3331_20.peg or 1215087.3.3538_21.peg or 1215087.3.3841_21.peg or 1215087.3.3872_21.peg or 1215087.3.406_21.peg or 1215087.3.4247_21.peg or 1215087.3.5588_21.peg or 1215087.3.761_21.peg or 1215087.3.939_21.peg | -
4-Hydroxyphenylpyruvate:Oxygen Oxidoreductase | 3-(4-hydroxyphenyl)pyruvate + O2 → CO2 + homogentisate | cytoplasm | 1.13.11.27 | RPPX_RS20010 or RPPX_RS21180 | -
indolepyruvate ferredoxin oxidoreductase (hydroxyphenylpyvurate) | 3-(4-hydroxyphenyl)pyruvate + CoA + Oxidized ferredoxin + H+ ⇌ CO2 + Reduced ferredoxin + 4-Hydroxyphenylacetyl-CoA | cytoplasm | 1.2.7.8 | - | -
phenylacetate-CoA ligase (hydroxyphenylacetate) | 4-hydroxyphenylacetate + ATP + CoA ⇌ AMP + 4-Hydroxyphenylacetyl-CoA + Diphosphate | cytoplasm | 6.2.1.- | - | -
prephenate dehydrogenase | NAD+ + Prephenate → 3-(4-hydroxyphenyl)pyruvate + CO2 + NADH | cytoplasm | 1.3.1.12 | 1215087.3.5532_23.peg | -
PrephenateNADP+ oxidoreductase(decarboxylating) | NADP+ + Prephenate → 3-(4-hydroxyphenyl)pyruvate + CO2 + NADPH | cytoplasm | 1.3.1.13 | RPPX_RS16300 | -

Subsystem: Tyrosine metabolism